L-leucine degradation V (oxidative Stickland reaction) in Serinicoccus marinus
Subsystem of Serinicoccus-marinus (paromita98/RECONSTRUCTION-OF-GENOME-SCALE-METABOLIC-MODEL), a genome-scale metabolic model of Serinicoccus marinus. It holds 4 reactions and 1 gene.

- 2-Oxoglutarate + L-Leucine ⇌ L-Glutamate + 4MOP in the cytosol. L-Leucine:2-oxoglutarate aminotransferase (EC 2.6.1.42), encoded by NZ_CP043808_1_712920_713936.
- 2-Oxoglutarate + L-Valine ⇌ L-Glutamate + 3-Methyl-2-oxobutanoate in the cytosol. L-Valine:2-oxoglutarate aminotransferase (EC 2.6.1.42), encoded by NZ_CP043808_1_712920_713936.
- 2-Oxoglutarate + L-Isoleucine ⇌ L-Glutamate + 3MOP in the cytosol. L-Isoleucine:2-oxoglutarate aminotransferase (EC 2.6.1.42), encoded by NZ_CP043808_1_712920_713936.
- CoA + 2-Oxobutyrate + 2 Oxidizedferredoxin → H+ + CO2 + Propionyl-CoA + 2 Reducedferredoxin in the cytosol. 2-oxobutanoate:ferredoxin 2-oxidoreductase (CoA-propionylating) (EC 1.2.7.1, 1.2.7.2), no gene assigned.